155615.5 (emmamglass/PATHGENN): beta-Alanine metabolism
Organism: Fusobacterium nucleatum
3 reactions and 3 genes.
The model file names no subsystems; reactions are grouped by the subsystem or pathway that their identifiers have in BiGG, VMH, KEGG or MetaCyc, so a group may be only a fragment of its pathway.
Gene identifiers with a prefix, such as sme:SMa0151, appear to be sequence matches in KEGG and can belong to other species.

reaction | equation | compartment | EC | gene rule | PMID
rxn32740_c: Malonyl-CoA Decarboxylase | Malonyl-CoA + H+ => Acetyl-CoA + CO2 | cytosol | 4.1.1.9 | sme:SMa0151 | -
rxn31895_c: 3-aminopropanal:NAD+ oxidoreductase | 3-Aminopropanal + H2O + NAD <=> beta-Alanine + NADH + 2 H+ | cytosol | 1.2.1.-, 1.2.1.19, 1.2.1.3 | fnt:HMPREF0405_01251 | -
rxn32155_c: Propanoyl-Coa:(Acceptor) 2,3-Oxidoreductase | Acrylyl-CoA + FADH2 => FAD + Propionyl-CoA | cytosol | 1.3.99.3 | psyt:DSAG12_01122 | -